MethanothrixSoehngeniiGP6.mdl (vicru93/Community-scale-metabolic-modelling-in-AD): One carbon pool by folate
Organism: an organism or community that the file does not name
7 reactions and 6 genes.
The model file names no subsystems; reactions are grouped by the subsystem or pathway that their identifiers have in BiGG, VMH, KEGG or MetaCyc, so a group may be only a fragment of its pathway.

- NADP + 5-10-Methylenetetrahydrofolate ⇌ NADPH + 5-10-Methenyltetrahydrofolate in the cytosol. 5,10-methylenetetrahydrofolate:NADP+ oxidoreductase (EC 1.5.1.5), encoded by MethanothrixSoehngeniiGP6.CDS.217.
- H2O + 5-10-Methenyltetrahydrofolate ⇌ H+ + 10-Formyltetrahydrofolate in the cytosol. 5,10-Methenyltetrahydrofolate 5-hydrolase(decyclizing) (EC 3.5.4.9), encoded by MethanothrixSoehngeniiGP6.CDS.217.
- 2 H+ + Tetrahydrofolate + N-Formyl-GAR ⇌ H2O + 5-10-Methenyltetrahydrofolate + GAR in the cytosol. rxn03005 (EC 2.1.2.2), encoded by MethanothrixSoehngeniiGP6.CDS.1946_mRNA and MethanothrixSoehngeniiGP6.CDS.1946.
- H2O + 5-10-Methenyltetrahydrofolate ⇌ H+ + 5-Formyltetrahydrofolate in the cytosol. S-Aminomethyldihydrolipoylprotein:(6S)-tetrahydrofolate aminomethyltransferase (ammonia-forming) (EC 2.1.2.10), encoded by MethanothrixSoehngeniiGP6.CDS.216_mRNA and MethanothrixSoehngeniiGP6.CDS.216.
- NADP + Tetrahydrofolate ⇌ NADPH + H+ + Dihydrofolate in the cytosol. 5,6,7,8-Tetrahydrofolate:NADP+ oxidoreductase (EC 1.5.1.3), encoded by MethanothrixSoehngeniiGP6.CDS.3306.
- NADP + Dihydrofolate ⇌ NADPH + H+ + Folate in the cytosol. Dihydrofolate:NADP+ oxidoreductase (EC 1.5.1.3), encoded by MethanothrixSoehngeniiGP6.CDS.3306.
- ATP + Formate + Tetrahydrofolate → ADP + Phosphate + 10-Formyltetrahydrofolate in the cytosol. Formate:tetrahydrofolate ligase (ADP-forming) (EC 6.3.4.3), no gene assigned.

Genes: MethanothrixSoehngeniiGP6.CDS.217, MethanothrixSoehngeniiGP6.CDS.1946_mRNA, MethanothrixSoehngeniiGP6.CDS.1946, MethanothrixSoehngeniiGP6.CDS.216_mRNA, MethanothrixSoehngeniiGP6.CDS.216, MethanothrixSoehngeniiGP6.CDS.3306